Haemophilus influenzae Rd KW20 (ModelSEED/ProjectNotebooks): Nitrogen metabolism
Organism: Haemophilus influenzae Rd KW20
3 reactions and 2 genes.
The model file names no subsystems; reactions are grouped by the subsystem or pathway that their identifiers have in BiGG, VMH, KEGG or MetaCyc, so a group may be only a fragment of its pathway.

1. Carbonic acid hydro-lyase, EC 4.2.1.1
   H+ + H2CO3 <=> H2O + CO2  (cytosol)
   Genes: peg_1239

2. carbamate hydro-lyase, EC 3.5.1.110, 4.2.1.104
   2 H+ + Carbamate <=> NH3 + CO2  (cytosol)
   Genes: none (spontaneous)

3. ammonia:ferricytochrome-c oxidoreductase, EC 1.7.2.2
   2 H2O + 6 Cytochrome c3+ + NH3 <=> Nitrite + 8 H+ + 6 Cytochrome c2+  (cytosol)
   Genes: peg_1028

Genes: peg_1239, peg_1028